2702.348 (emmamglass/Gardnerella_Pangenome): Benzoate degradation
Organism: Gardnerella vaginalis
6 reactions and 8 genes.
The model file names no subsystems; reactions are grouped by the subsystem or pathway that their identifiers have in BiGG, VMH, KEGG or MetaCyc, so a group may be only a fragment of its pathway.
The model names genes by KEGG entries, such as lre:Lreu_1910. These are probably homologs, not this organism's own genes.

1. 4-Carboxymuconolactone carboxy-lyase (rxn02483_c), EC 4.1.1.44
   4-Carboxymuconolactone + H+ => 3-oxoadipate-enol-lactone + CO2  (cytosol)
   Genes: lre:Lreu_1910 or mbf:BHV42_04640

2. 2,5-Dihydro-5-oxofuran-2-acetate lyase (decyclizing) (rxn15641_c), EC 5.5.1.1
   cis,cis-Muconate + H+ <=> (+)-Muconolactone  (cytosol)
   Genes: bfd:NCTC4823_00647

3. (S)-3-Hydroxybutanoyl-CoA:NADP+ oxidoreductase (rxn34632_c), EC 1.1.1.157
   NADPH + H+ + Acetoacetyl-CoA <=> (S)-3-Hydroxybutyryl-CoA + NADP  (cytosol)
   Genes: lrr:N134_00535 or lor:AYI71_05740 or lrf:LAR_0097

4. Catechol:oxygen 2,3-oxidoreductase(decyclizing) (rxn00587_c), EC 1.13.11.2
   Catechol + O2 => 2-Hydroxymuconic semialdehyde + H+  (cytosol)
   Genes: skl:C7J89_03680

5. 2,3-dihydroxybenzenesulfonate 2,3-dioxygenase (rxn07602_c), EC 1.13.11.2
   3-Sulfocatechol + H2O + O2 => 2 H+ + Sulfite + 2-Hydroxymuconate  (cytosol)
   Genes: skl:C7J89_03680

6. 4-oxalocrotonate tautomerase (rxn02788_c), EC 5.3.2.-, 5.3.2.6
   2-Hydroxymuconate <=> 4-Oxalocrotonate  (cytosol)
   Genes: lre:Lreu_1066